Pathway: Biosynthesis of secondary metabolites - Halopiger xanaduensis (part 2 of 2)
KEGG pathway hxa01110
Organism: Halopiger xanaduensis (Prokaryotes > Archaea > Methanobacteriota > Halopiger)
Genes are placed on KEGG's reference pathway by orthology. The organism may not use every step.

## Further reactions
* trans,trans-Farnesyl diphosphate <=> di-trans,poly-cis-Undecaprenyl diphosphate. trans,trans-Farnesyl diphosphate + 8 Isopentenyl diphosphate <=> di-trans,poly-cis-Undecaprenyl diphosphate + 8 Diphosphate (R06447, EC 2.5.1.31). Catalysed by undecaprenyl diphosphate synthase: Halxa_2119.
* Acetyl-CoA <=> Malonyl-CoA. ATP + Acetyl-CoA + HCO3- <=> ADP + Orthophosphate + Malonyl-CoA (R00742, EC 6.4.1.2). Catalysed by acetyl-CoA/propionyl-CoA/long-chain acyl-CoA carboxylase, biotin carboxylase, biotin carboxyl carrier protein: Halxa_2696; acetyl-CoA/propionyl-CoA carboxylase carboxyl transferase subunit: Halxa_2693; acetyl-CoA/propionyl-CoA carboxylase, PccX subunit: Halxa_2694.
* Acetaldehyde <=> Acetate. Acetaldehyde + NAD+ + H2O <=> Acetate + NADH + H+ (R00710, EC 1.2.1.3). Catalysed by aldehyde dehydrogenase (NAD+): Halxa_0551, Halxa_2013, Halxa_2169, Halxa_2669.
* Acetate <=> Acetyl-CoA. ATP + Acetate + CoA <=> AMP + Diphosphate + Acetyl-CoA (R00235, EC 6.2.1.1). Catalysed by acetyl-CoA synthetase: Halxa_2526, Halxa_2528, Halxa_3850, Halxa_3885.
* Propanoyl-CoA + Acetyl-CoA <=> 2-Methylacetoacetyl-CoA. Propanoyl-CoA + Acetyl-CoA <=> CoA + 2-Methylacetoacetyl-CoA (R00927, EC 2.3.1.16). Catalysed by acetyl-CoA acyltransferase: Halxa_1757.
* cis-beta-D-Glucosyl-2-hydroxycinnamate <=> cis-2-Hydroxycinnamate. cis-beta-D-Glucosyl-2-hydroxycinnamate + H2O <=> cis-2-Hydroxycinnamate + D-Glucose (R04998, EC 3.2.1.21). Catalysed by beta-glucosidase: Halxa_0358, Halxa_0372, Halxa_0663, Halxa_0665, Halxa_2401, Halxa_4062.
* Malonyl-CoA <=> Dodecanoyl-[acyl-carrier protein]. Malonyl-CoA + Acetyl-CoA <=> Dodecanoyl-[acyl-carrier protein] (R11671). Catalysed by 3-oxoacyl-[acyl-carrier protein] reductase: Halxa_1981, Halxa_2182, Halxa_2760, Halxa_3921.
* L-Aspartate <=> Oxaloacetate. L-Aspartate + 2-Oxoglutarate <=> Oxaloacetate + L-Glutamate (R00355, EC 2.6.1.1). Catalysed by aspartate aminotransferase: Halxa_2643, Halxa_3831, Halxa_4235.
* Oxaloacetate <=> Phosphoenolpyruvate. ATP + Oxaloacetate <=> ADP + Phosphoenolpyruvate + CO2 (R00341, EC 4.1.1.49). Catalysed by phosphoenolpyruvate carboxykinase (ATP): Halxa_3242.
* Glycerone phosphate <=> sn-Glycerol 1-phosphate. sn-Glycerol 1-phosphate + NAD+ <=> Glycerone phosphate + NADH + H+ (R05679, EC 1.1.1.261). Catalysed by glycerol-1-phosphate dehydrogenase [NAD(P)+]: Halxa_3759.
* sn-Glycerol 1-phosphate <=> 3-(O-Geranylgeranyl)-sn-glycerol 1-phosphate. Geranylgeranyl diphosphate + sn-Glycerol 1-phosphate <=> Diphosphate + 3-(O-Geranylgeranyl)-sn-glycerol 1-phosphate (R04158, EC 2.5.1.41). Catalysed by phosphoglycerol geranylgeranyltransferase: Halxa_2474, Halxa_4034.
* 3-(O-Geranylgeranyl)-sn-glycerol 1-phosphate <=> 2,3-Bis-(O-geranylgeranyl)-sn-glycerol 1-phosphate. Geranylgeranyl diphosphate + 3-(O-Geranylgeranyl)-sn-glycerol 1-phosphate <=> Diphosphate + 2,3-Bis-(O-geranylgeranyl)-sn-glycerol 1-phosphate (R04520, EC 2.5.1.42). Catalysed by geranylgeranylglycerol-phosphate geranylgeranyltransferase: Halxa_2905, Halxa_3209.
* 2,3-Bis-(O-geranylgeranyl)-sn-glycerol 1-phosphate <=> CDP-2,3-bis-(O-geranylgeranyl)-sn-glycerol. CTP + 2,3-Bis-(O-geranylgeranyl)-sn-glycerol 1-phosphate <=> Diphosphate + CDP-2,3-bis-(O-geranylgeranyl)-sn-glycerol (R08966, EC 2.7.7.67). Catalysed by CDP-2,3-bis-(O-geranylgeranyl)-sn-glycerol synthase: Halxa_2276.
* CDP-2,3-bis-(O-geranylgeranyl)-sn-glycerol <=> 2,3-Bis-(O-geranylgeranyl)-sn-glycero-1-phospho-L-serine. CDP-2,3-bis-(O-geranylgeranyl)-sn-glycerol + L-Serine <=> CMP + 2,3-Bis-(O-geranylgeranyl)-sn-glycero-1-phospho-L-serine (R10255, EC 2.7.8.38). Catalysed by archaetidylserine synthase: Halxa_2866.
* 2,3-Bis-(O-geranylgeranyl)-sn-glycerol 1-phosphate <=> 2,3-Bis-(O-phytanyl)-sn-glycerol 1-phosphate. 2,3-Bis-(O-phytanyl)-sn-glycerol 1-phosphate + 8 NAD+ <=> 2,3-Bis-(O-geranylgeranyl)-sn-glycerol 1-phosphate + 8 NADH + 8 H+ (R10325, EC 1.3.1.101). Catalysed by digeranylgeranylglycerophospholipid reductase: Halxa_3925, Halxa_3960.
* 2,3-Bis-(O-geranylgeranyl)-sn-glycerol 1-phosphate <=> 2,3-Bis-(O-phytanyl)-sn-glycerol 1-phosphate. 2,3-Bis-(O-phytanyl)-sn-glycerol 1-phosphate + 8 NADP+ <=> 2,3-Bis-(O-geranylgeranyl)-sn-glycerol 1-phosphate + 8 NADPH + 8 H+ (R10326, EC 1.3.1.101). Catalysed by digeranylgeranylglycerophospholipid reductase: Halxa_3925, Halxa_3960.
* 2,3-Bis-(O-geranylgeranyl)-sn-glycerol 1-phosphate <=> 2,3-Bis-(O-phytanyl)-sn-glycerol 1-phosphate. 2,3-Bis-(O-phytanyl)-sn-glycerol 1-phosphate + Acceptor <=> 2,3-Bis-(O-geranylgeranyl)-sn-glycerol 1-phosphate + Reduced acceptor (R10331, EC 1.3.7.11). Catalysed by digeranylgeranylglycerophospholipid reductase: Halxa_3925, Halxa_3960.
* Glycerone phosphate <=> sn-Glycerol 1-phosphate. sn-Glycerol 1-phosphate + NADP+ <=> Glycerone phosphate + NADPH + H+ (R05680, EC 1.1.1.261). Catalysed by glycerol-1-phosphate dehydrogenase [NAD(P)+]: Halxa_3759.
* Pyruvate <=> Phosphoenolpyruvate. ATP + Pyruvate + H2O <=> AMP + Phosphoenolpyruvate + Orthophosphate (R00199, EC 2.7.9.2). Catalysed by pyruvate, water dikinase: Halxa_3900.
* Pyruvate <=> Phosphoenolpyruvate. ATP + Pyruvate <=> ADP + Phosphoenolpyruvate (R00200, EC 2.7.1.40). Catalysed by pyruvate kinase: Halxa_3908.
* Pyruvate <=> Acetyl-CoA. Pyruvate + CoA + NAD+ <=> Acetyl-CoA + CO2 + NADH + H+ (R00209, EC 1.2.1.104). Catalysed by pyruvate dehydrogenase E1 component subunit alpha: Halxa_1121, Halxa_4217; pyruvate dehydrogenase E1 component subunit beta: Halxa_1120, Halxa_4216; dihydrolipoyl dehydrogenase: Halxa_1118; pyruvate dehydrogenase E2 component (dihydrolipoyllysine-residue acetyltransferase): Halxa_1119.
* Pyruvate <=> Acetyl-CoA. 2 Reduced ferredoxin + Acetyl-CoA + CO2 + 2 H+ <=> 2 Oxidized ferredoxin + Pyruvate + CoA (R01196, EC 1.2.7.1, 1.2.7.11). Catalysed by pyruvate ferredoxin oxidoreductase alpha subunit: Halxa_2822; pyruvate ferredoxin oxidoreductase beta subunit: Halxa_2821; 2-oxoglutarate/2-oxoacid ferredoxin oxidoreductase subunit alpha: Halxa_4232; 2-oxoglutarate/2-oxoacid ferredoxin oxidoreductase subunit beta: Halxa_4233.
* Sinapyl alcohol <=> Syringyl lignin (R03919, EC 1.11.1.21). Catalysed by catalase-peroxidase: Halxa_0661, Halxa_2585.
* L-Tyrosine <=> 3-(4-Hydroxyphenyl)pyruvate. L-Tyrosine + 2-Oxoglutarate <=> 3-(4-Hydroxyphenyl)pyruvate + L-Glutamate (R00734, EC 2.6.1.1, 2.6.1.9). Catalysed by aspartate aminotransferase: Halxa_2643, Halxa_3831, Halxa_4235; histidinol-phosphate aminotransferase: Halxa_2505.
* L-Tyrosine <=> Tyramine. L-Tyrosine <=> Tyramine + CO2 (R00736, EC 4.1.1.25). Catalysed by tyrosine decarboxylase / aspartate 1-decarboxylase: Halxa_3903.
* Coniferyl alcohol <=> Guaiacyl lignin (R02596, EC 1.11.1.21). Catalysed by catalase-peroxidase: Halxa_0661, Halxa_2585.
* 4-Coumaryl alcohol <=> p-Hydroxyphenyl lignin (R04007, EC 1.11.1.21). Catalysed by catalase-peroxidase: Halxa_0661, Halxa_2585.
* 2-Oxoglutarate <=> Succinyl-CoA. 2 Reduced ferredoxin + Succinyl-CoA + CO2 + 2 H+ <=> 2 Oxidized ferredoxin + 2-Oxoglutarate + CoA (R01197, EC 1.2.7.11, 1.2.7.3). Catalysed by 2-oxoglutarate/2-oxoacid ferredoxin oxidoreductase subunit alpha: Halxa_4232; 2-oxoglutarate/2-oxoacid ferredoxin oxidoreductase subunit beta: Halxa_4233.
* 2-Oxoglutarate <=> Succinyl-CoA. 2-Oxoglutarate + CoA + NAD+ <=> Succinyl-CoA + CO2 + NADH + H+ (R08549, EC 1.2.1.105). Catalysed by dihydrolipoyl dehydrogenase: Halxa_1118.
* L-Glutamate + L-Aspartate 4-semialdehyde <=> 2-Oxoglutarate + L-2,4-Diaminobutanoate (R06977, EC 2.6.1.76). Catalysed by diaminobutyrate-2-oxoglutarate transaminase: Halxa_0607.
* Uroporphyrinogen I <=> Coproporphyrinogen I. Uroporphyrinogen I <=> Coproporphyrinogen I + 4 CO2 (R04972, EC 4.1.1.37). Catalysed by uroporphyrinogen decarboxylase: Halxa_0319.
* Coproporphyrinogen III <=> Coproporphyrin III. Coproporphyrinogen III + 3 Oxygen <=> Coproporphyrin III + 3 Hydrogen peroxide (R04178, EC 1.3.3.15). Catalysed by protoporphyrinogen/coproporphyrinogen III oxidase: Halxa_0317.
* Protoporphyrin <=> Magnesium protoporphyrin. ATP + Protoporphyrin + Magnesium cation + H2O <=> ADP + Orthophosphate + Magnesium protoporphyrin + 2 H+ (R03877, EC 6.6.1.1). Catalysed by magnesium chelatase subunit D: Halxa_2778.
* Heme <=> Heme O. Heme + H2O + trans,trans-Farnesyl diphosphate <=> Heme O + Diphosphate (R07411, EC 2.5.1.141). Catalysed by heme o synthase: Halxa_2634.
* Heme O <=> Heme A. Heme O + H2O + 2 Acceptor <=> Heme A + 2 Reduced acceptor (R07412, EC 1.17.99.9). Catalysed by heme a synthase: Halxa_2735.
* 3-Phospho-D-glycerate <=> 3-Phospho-D-glyceroyl phosphate. ATP + 3-Phospho-D-glycerate <=> ADP + 3-Phospho-D-glyceroyl phosphate (R01512, EC 2.7.2.3). Catalysed by phosphoglycerate kinase: Halxa_1643.
* 3-Phospho-D-glycerate <=> 3-Phosphonooxypyruvate. 3-Phospho-D-glycerate + NAD+ <=> 3-Phosphonooxypyruvate + NADH + H+ (R01513, EC 1.1.1.95). Catalysed by D-3-phosphoglycerate dehydrogenase / 2-oxoglutarate reductase: Halxa_1206.
* L-Serine <=> Pyruvate. L-Serine <=> Pyruvate + Ammonia (R00220, EC 4.3.1.19). Catalysed by threonine dehydratase: Halxa_0599, Halxa_1397, Halxa_1978.
* L-Serine <=> O-Phospho-L-serine. O-Phospho-L-serine + H2O <=> L-Serine + Orthophosphate (R00582, EC 3.1.3.3). Catalysed by phosphoserine phosphatase: Halxa_1204.
* L-Serine <=> L-Cysteine. L-Serine + Hydrogen sulfide <=> L-Cysteine + H2O (R00891, EC 4.2.1.22). Catalysed by cystathionine beta-synthase: Halxa_2345.
* L-Serine <=> L-Cystathionine. L-Serine + L-Homocysteine <=> L-Cystathionine + H2O (R01290, EC 4.2.1.22). Catalysed by cystathionine beta-synthase: Halxa_2345.
* L-Cystathionine <=> L-Cysteine. L-Cystathionine + H2O <=> L-Cysteine + Ammonia + 2-Oxobutanoate (R01001, EC 4.4.1.1). Catalysed by cystathionine gamma-lyase: Halxa_0671, Halxa_4076.
* 2-(2'-Methylthio)ethylmalic acid <=> 3-(2'-Methylthio)ethylmalic acid (R08620, EC 4.2.1.170). Catalysed by 3-isopropylmalate/(R)-2-methylmalate dehydratase large subunit: Halxa_2396.
* 2-Oxo-5-methylthiopentanoic acid <=> Homomethionine. 2-Oxo-5-methylthiopentanoic acid + L-Amino acid <=> Homomethionine + 2-Oxo acid (R08622, EC 2.6.1.-). Catalysed by branched-chain amino acid aminotransferase: Halxa_2280, Halxa_3973.
* L-Homocysteine <=> L-Methionine. 5-Methyltetrahydropteroyltri-L-glutamate + L-Homocysteine <=> Tetrahydropteroyltri-L-glutamate + L-Methionine (R04405, EC 2.1.1.14). Catalysed by 5-methyltetrahydropteroyltriglutamate--homocysteine methyltransferase: Halxa_0632, Halxa_4065, Halxa_4066.
* D-Glycerate <=> 2-Phospho-D-glycerate. D-Glycerate + ATP <=> 2-Phospho-D-glycerate + ADP (R08572, EC 2.7.1.165). Catalysed by glycerate 2-kinase: Halxa_2174.
* 2-Phospho-D-glycerate <=> Phosphoenolpyruvate. 2-Phospho-D-glycerate <=> Phosphoenolpyruvate + H2O (R00658, EC 4.2.1.11). Catalysed by enolase 1/2/3: Halxa_0735.
* 2-Phospho-D-glycerate <=> 3-Phospho-D-glycerate (R01518, EC 5.4.2.12). Catalysed by 2,3-bisphosphoglycerate-independent phosphoglycerate mutase: Halxa_1912.
* Ammonia <=> L-Glutamine. L-Glutamine + H2O <=> L-Glutamate + Ammonia (R00256, EC 3.5.1.2, 6.3.5.5). Catalysed by carbamoyl-phosphate synthase large subunit: Halxa_3859; carbamoyl-phosphate synthase small subunit: Halxa_3645; phosphoribosylformylglycinamidine synthase subunit PurQ / glutaminase: Halxa_1705.
* L-Proline <=> (S)-1-Pyrroline-5-carboxylate. L-Proline + Quinone <=> (S)-1-Pyrroline-5-carboxylate + Hydroquinone (R01253, EC 1.5.5.2). Catalysed by proline dehydrogenase: Halxa_0553, Halxa_2277.
* ATP + Glycerol <=> ADP + sn-Glycerol 3-phosphate (R00847, EC 2.7.1.30). Catalysed by glycerol kinase: Halxa_2302.
* Links D-Glyceraldehyde and D-Glycerate. D-Glyceraldehyde + NAD+ + H2O <=> D-Glycerate + NADH + H+ (R01752, EC 1.2.1.3). Catalysed by aldehyde dehydrogenase (NAD+): Halxa_0551, Halxa_2013, Halxa_2169, Halxa_2669.
* Phosphatidylserine <=> Phosphatidylethanolamine. Phosphatidylserine <=> Phosphatidylethanolamine + CO2 (R02055, EC 4.1.1.65). Catalysed by phosphatidylserine decarboxylase: Halxa_2977.
* Phosphatidylethanolamine <=> Phosphatidyl-N-methylethanolamine. S-Adenosyl-L-methionine + Phosphatidylethanolamine <=> S-Adenosyl-L-homocysteine + Phosphatidyl-N-methylethanolamine (R02056, EC 2.1.1.17). Catalysed by phosphatidylethanolamine/phosphatidyl-N-methylethanolamine N-methyltransferase: Halxa_2857.
* Phosphatidyl-N-methylethanolamine <=> Phosphatidyl-N-dimethylethanolamine. S-Adenosyl-L-methionine + Phosphatidyl-N-methylethanolamine <=> S-Adenosyl-L-homocysteine + Phosphatidyl-N-dimethylethanolamine (R03424, EC 2.1.1.71). Catalysed by phosphatidylethanolamine/phosphatidyl-N-methylethanolamine N-methyltransferase: Halxa_2857.
* Phosphatidyl-N-dimethylethanolamine <=> Phosphatidylcholine. S-Adenosyl-L-methionine + Phosphatidyl-N-dimethylethanolamine <=> S-Adenosyl-L-homocysteine + Phosphatidylcholine (R01320, EC 2.1.1.71). Catalysed by phosphatidylethanolamine/phosphatidyl-N-methylethanolamine N-methyltransferase: Halxa_2857.
* ADP <=> ATP. ATP + NDP <=> ADP + Nucleoside triphosphate (R00331, EC 2.7.4.6). Catalysed by nucleoside-diphosphate kinase: Halxa_0714.
* sn-Glycerol 3-phosphate <=> Glycerone phosphate. sn-Glycerol 3-phosphate + FAD <=> Glycerone phosphate + FADH2 (R00848, EC 1.1.5.3). Catalysed by glycerol-3-phosphate dehydrogenase: Halxa_3924.
* D-Fructose 1,6-bisphosphate <=> Glycerone phosphate + D-Glyceraldehyde 3-phosphate (R01068, EC 4.1.2.13). Catalysed by fructose-bisphosphate aldolase, class I: Halxa_2647; fructose-bisphosphate aldolase / 2-amino-3,7-dideoxy-D-threo-hept-6-ulosonate synthase: Halxa_4013.
* D-Glyceraldehyde 3-phosphate <=> Glycerone phosphate (R01015, EC 5.3.1.1). Catalysed by triosephosphate isomerase (TIM): Halxa_2509.
* D-Glyceraldehyde 3-phosphate <=> 3-Phospho-D-glyceroyl phosphate. D-Glyceraldehyde 3-phosphate + Orthophosphate + NAD+ <=> 3-Phospho-D-glyceroyl phosphate + NADH + H+ (R01061, EC 1.2.1.12, 1.2.1.59). Catalysed by glyceraldehyde 3-phosphate dehydrogenase (phosphorylating): Halxa_1642; glyceraldehyde-3-phosphate dehydrogenase (NAD(P)+) (phosphorylating): Halxa_1641.
* D-Glyceraldehyde 3-phosphate <=> 3-Phospho-D-glyceroyl phosphate. D-Glyceraldehyde 3-phosphate + Orthophosphate + NADP+ <=> 3-Phospho-D-glyceroyl phosphate + NADPH + H+ (R01063, EC 1.2.1.59). Catalysed by glyceraldehyde-3-phosphate dehydrogenase (NAD(P)+) (phosphorylating): Halxa_1641.
* D-Ribose 5-phosphate <=> 5-Phospho-alpha-D-ribose 1-diphosphate. ATP + D-Ribose 5-phosphate <=> AMP + 5-Phospho-alpha-D-ribose 1-diphosphate (R01049, EC 2.7.6.1). Catalysed by ribose-phosphate pyrophosphokinase: Halxa_1216.
* D-Fructose 6-phosphate <=> D-Fructose 1,6-bisphosphate. D-Fructose 1,6-bisphosphate + H2O <=> D-Fructose 6-phosphate + Orthophosphate (R00762, EC 3.1.3.11). Catalysed by fructose-1,6-bisphosphatase I: Halxa_2648.
* L-Aspartate 4-semialdehyde + 6-Deoxy-5-ketofructose 1-phosphate <=> 2-Amino-3,7-dideoxy-D-threo-hept-6-ulosonic acid. L-Aspartate 4-semialdehyde + 6-Deoxy-5-ketofructose 1-phosphate <=> 2-Amino-3,7-dideoxy-D-threo-hept-6-ulosonic acid + Hydroxypyruvaldehyde phosphate (R08568, EC 2.2.1.10). Catalysed by fructose-bisphosphate aldolase / 2-amino-3,7-dideoxy-D-threo-hept-6-ulosonate synthase: Halxa_4013.
* 2-Amino-3,7-dideoxy-D-threo-hept-6-ulosonic acid <=> 3-Dehydroquinate. 2-Amino-3,7-dideoxy-D-threo-hept-6-ulosonic acid + H2O + NAD+ <=> 3-Dehydroquinate + Ammonia + NADH + H+ (R08569, EC 1.4.1.24). Catalysed by 3-dehydroquinate synthase II: Halxa_4001.
* 2-Oxoadipate <=> Glutaryl-CoA. 2-Oxoadipate + CoA + NAD+ <=> Glutaryl-CoA + CO2 + NADH + H+ (R01933, EC 1.2.1.-). Catalysed by dihydrolipoyl dehydrogenase: Halxa_1118.
* Glutaryl-CoA <=> Crotonoyl-CoA. Glutaryl-CoA + Electron-transferring flavoprotein <=> Crotonoyl-CoA + Reduced electron-transferring flavoprotein + CO2 (R02488, EC 1.3.8.6). Catalysed by glutaryl-CoA dehydrogenase: Halxa_1879.
* Indole <=> L-Tryptophan. L-Serine + Indole <=> L-Tryptophan + H2O (R00674, EC 4.2.1.20). Catalysed by tryptophan synthase alpha chain: Halxa_4014; tryptophan synthase beta chain: Halxa_3729, Halxa_4015.
* L-Arginine <=> Urea + L-Ornithine. L-Arginine + H2O <=> L-Ornithine + Urea (R00551, EC 3.5.3.1). Catalysed by arginase: Halxa_0924.
* L-Arginine <=> Agmatine. L-Arginine <=> Agmatine + CO2 (R00566, EC 4.1.1.19). Catalysed by arginine decarboxylase: Halxa_1839.
* Agmatine <=> Putrescine. Agmatine + H2O <=> Putrescine + Urea (R01157, EC 3.5.3.11). Catalysed by agmatinase: Halxa_2141.
* Propanoyl-CoA <=> (S)-Methylmalonyl-CoA. ATP + Propanoyl-CoA + HCO3- <=> ADP + Orthophosphate + (S)-Methylmalonyl-CoA (R01859, EC 6.4.1.3). Catalysed by acetyl-CoA/propionyl-CoA/long-chain acyl-CoA carboxylase, biotin carboxylase, biotin carboxyl carrier protein: Halxa_2696; acetyl-CoA/propionyl-CoA carboxylase carboxyl transferase subunit: Halxa_2693; acetyl-CoA/propionyl-CoA carboxylase, PccX subunit: Halxa_2694.
* Prephenate <=> 3-(4-Hydroxyphenyl)pyruvate. Prephenate + NAD+ <=> 3-(4-Hydroxyphenyl)pyruvate + CO2 + NADH + H+ (R01728, EC 1.3.1.12). Catalysed by prephenate dehydrogenase: Halxa_2837.
* Isocitrate <=> Oxalosuccinate. Isocitrate + NADP+ <=> Oxalosuccinate + NADPH + H+ (R01899, EC 1.1.1.42). Catalysed by isocitrate dehydrogenase: Halxa_1851.
* Oxalosuccinate <=> 2-Oxoglutarate. Oxalosuccinate <=> 2-Oxoglutarate + CO2 (R00268, EC 1.1.1.42). Catalysed by isocitrate dehydrogenase: Halxa_1851.
* (S)-Malate <=> Fumarate. (S)-Malate <=> Fumarate + H2O (R01082, EC 4.2.1.2). Catalysed by fumarate hydratase, class II: Halxa_3329.
* D-Glucose 1-phosphate <=> alpha-D-Glucose 6-phosphate (R00959, EC 5.4.2.2). Catalysed by phosphomannomutase / phosphoglucomutase: Halxa_1213.
* alpha-D-Glucose 6-phosphate <=> beta-D-Glucose 6-phosphate (R02739, EC 5.3.1.9). Catalysed by glucose-6-phosphate isomerase: Halxa_3624.
* 6-Phospho-D-gluconate <=> D-Ribulose 5-phosphate. 6-Phospho-D-gluconate + NADP+ <=> D-Ribulose 5-phosphate + CO2 + NADPH + H+ (R01528, EC 1.1.1.44). Catalysed by 6-phosphogluconate dehydrogenase: Halxa_3563.
* 6-Phospho-D-gluconate <=> D-Ribulose 5-phosphate. 6-Phospho-D-gluconate + NAD+ <=> D-Ribulose 5-phosphate + CO2 + NADH + H+ (R10221, EC 1.1.1.343). Catalysed by 6-phosphogluconate dehydrogenase: Halxa_3563.
* beta-D-Glucose 6-phosphate <=> D-Glucono-1,5-lactone 6-phosphate. beta-D-Glucose 6-phosphate + NAD+ <=> D-Glucono-1,5-lactone 6-phosphate + NADH + H+ (R10907, EC 1.1.1.388). Catalysed by NAD+ dependent glucose-6-phosphate dehydrogenase: Halxa_0384, Halxa_1805.
* alpha-D-Glucose 6-phosphate <=> beta-D-Fructose 6-phosphate (R02740, EC 5.3.1.9). Catalysed by glucose-6-phosphate isomerase: Halxa_3624.
* alpha-D-Glucose 6-phosphate <=> D-Fructose 6-phosphate (R13199, EC 5.3.1.9). Catalysed by glucose-6-phosphate isomerase: Halxa_3624.
* D-Glucose 1-phosphate <=> D-Glucose 6-phosphate (R08639, EC 5.4.2.2). Catalysed by phosphomannomutase / phosphoglucomutase: Halxa_1213.
* D-Glucose 6-phosphate <=> D-Glucose. ATP + D-Glucose <=> ADP + D-Glucose 6-phosphate (R00299, EC 2.7.1.2). Catalysed by glucokinase: Halxa_2610.
* D-Glucose <=> D-Glucono-1,5-lactone. D-Glucose + Quinone <=> D-Glucono-1,5-lactone + Hydroquinone (R00305, EC 1.1.5.9). Catalysed by glucose dehydrogenase: Halxa_2053.
* D-Glucose 6-phosphate <=> D-Fructose 6-phosphate (R00771, EC 5.3.1.9). Catalysed by glucose-6-phosphate isomerase: Halxa_3624.
* 1D-myo-Inositol 3-phosphate <=> myo-Inositol. 1D-myo-Inositol 3-phosphate + H2O <=> myo-Inositol + Orthophosphate (R01187, EC 3.1.3.25). Catalysed by myo-inositol-1(or 4)-monophosphatase: Halxa_0471, Halxa_0472, Halxa_0900.
* Starch <=> Maltose + Dextrin. Starch <=> Dextrin + Maltose (R02112, EC 3.2.1.133). Catalysed by cyclomaltodextrinase / maltogenic alpha-amylase / neopullulanase: Halxa_4124.
* Maltodextrin <=> Maltose. Maltodextrin + H2O <=> Maltose (R11262, EC 3.2.1.133). Catalysed by cyclomaltodextrinase / maltogenic alpha-amylase / neopullulanase: Halxa_4124.
* L-Homoserine <=> O-Succinyl-L-homoserine. Succinyl-CoA + L-Homoserine <=> CoA + O-Succinyl-L-homoserine (R01777, EC 2.3.1.46). Catalysed by homoserine O-acetyltransferase/O-succinyltransferase: Halxa_1172.
* Succinate <=> Succinyl-CoA. ATP + Succinate + CoA <=> ADP + Orthophosphate + Succinyl-CoA (R00405, EC 6.2.1.5). Catalysed by succinyl-CoA synthetase alpha subunit: Halxa_0878; succinyl-CoA synthetase beta subunit: Halxa_0879.
* Succinate <=> Fumarate. Quinone + Succinate <=> Hydroquinone + Fumarate (R02164, EC 1.3.5.1). Catalysed by succinate dehydrogenase flavoprotein subunit: Halxa_2574; succinate dehydrogenase iron-sulfur subunit: Halxa_2575; succinate dehydrogenase cytochrome b subunit: Halxa_2577; succinate dehydrogenase membrane anchor subunit: Halxa_2576.
* L-Threonine <=> Glycine. L-Threonine <=> Glycine + Acetaldehyde (R00751, EC 4.1.2.48). Catalysed by threonine aldolase: Halxa_1362.
* L-Threonine <=> 2-Oxobutanoate. L-Threonine <=> 2-Oxobutanoate + Ammonia (R00996, EC 4.3.1.19). Catalysed by threonine dehydratase: Halxa_0599, Halxa_1397, Halxa_1978.
* Fe-coproporphyrin III <=> Coproporphyrin III. Fe-coproporphyrin III + 2 H+ <=> Coproporphyrin III + Fe2+ (R11329, EC 4.99.1.9). Catalysed by protoporphyrin/coproporphyrin ferrochelatase: Halxa_0318.
* AMP <=> ADP. ATP + AMP <=> 2 ADP (R00127, EC 2.7.4.3). Catalysed by adenylate kinase: Halxa_0935; adenylate kinase: Halxa_2506.
* IMP <=> 1-(5'-Phosphoribosyl)-5-formamido-4-imidazolecarboxamide. IMP + H2O <=> 1-(5'-Phosphoribosyl)-5-formamido-4-imidazolecarboxamide (R01127, EC 3.5.4.10). Catalysed by IMP cyclohydrolase: Halxa_1460.
* IMP <=> Xanthosine 5'-phosphate. IMP + NAD+ + H2O <=> Xanthosine 5'-phosphate + NADH + H+ (R01130, EC 1.1.1.205). Catalysed by IMP dehydrogenase: Halxa_3833, Halxa_4282.
* Xanthosine 5'-phosphate <=> Xanthosine. Xanthosine 5'-phosphate + H2O <=> Xanthosine + Orthophosphate (R02719, EC 3.1.3.5). Catalysed by 5'/3'-nucleotidase: Halxa_2840; 5'-nucleotidase / UDP-sugar diphosphatase: Halxa_1602, Halxa_1916.
* L-Asparagine <=> L-Aspartate. L-Asparagine + H2O <=> L-Aspartate + Ammonia (R00485, EC 3.5.1.1). Catalysed by L-asparaginase: Halxa_0489; L-asparaginase / beta-aspartyl-peptidase: Halxa_1849.
* L-Asparagine <=> L-Aspartate. ATP + L-Aspartate + L-Glutamine + H2O <=> AMP + Diphosphate + L-Asparagine + L-Glutamate (R00578, EC 6.3.5.4). Catalysed by asparagine synthase (glutamine-hydrolysing): Halxa_0329, Halxa_2346, Halxa_3269.
* N-Acetylornithine <=> L-Ornithine. N-Acetylornithine + H2O <=> Acetate + L-Ornithine (R00669, EC 3.5.1.16). Catalysed by acetylornithine deacetylase: Halxa_3448.
* 5-Phosphoribosylamine <=> 5-Phospho-alpha-D-ribose 1-diphosphate. 5-Phosphoribosylamine + Diphosphate + L-Glutamate <=> L-Glutamine + 5-Phospho-alpha-D-ribose 1-diphosphate + H2O (R01072, EC 2.4.2.14). Catalysed by amidophosphoribosyltransferase: Halxa_4136.
* L-Leucine <=> 4-Methyl-2-oxopentanoate. L-Leucine + 2-Oxoglutarate <=> 4-Methyl-2-oxopentanoate + L-Glutamate (R01090, EC 2.6.1.42). Catalysed by branched-chain amino acid aminotransferase: Halxa_2280, Halxa_3973.
* Butanoyl-CoA <=> Crotonoyl-CoA. Butanoyl-CoA + FAD <=> FADH2 + Crotonoyl-CoA (R01175, EC 1.3.8.7). Catalysed by acyl-CoA dehydrogenase: Halxa_2592.
* beta-D-Glucose <=> beta-D-Glucose 6-phosphate. ATP + beta-D-Glucose <=> ADP + beta-D-Glucose 6-phosphate (R01600, EC 2.7.1.2). Catalysed by glucokinase: Halxa_2610.
* alpha-D-Glucose <=> alpha-D-Glucose 6-phosphate. ATP + alpha-D-Glucose <=> ADP + alpha-D-Glucose 6-phosphate (R01786, EC 2.7.1.2). Catalysed by glucokinase: Halxa_2610.
* Prunasin <=> Mandelonitrile. Prunasin + H2O <=> Mandelonitrile + D-Glucose (R02558, EC 3.2.1.21). Catalysed by beta-glucosidase: Halxa_0358, Halxa_0372, Halxa_0663, Halxa_0665, Halxa_2401, Halxa_4062.
* Prunasin <=> Amygdalin. Prunasin + D-Glucose <=> Amygdalin + H2O (R02985, EC 3.2.1.21). Catalysed by beta-glucosidase: Halxa_0358, Halxa_0372, Halxa_0663, Halxa_0665, Halxa_2401, Halxa_4062.
* (S)-2-Methylbutanoyl-CoA <=> 2-Methylbut-2-enoyl-CoA. (S)-2-Methylbutanoyl-CoA + Acceptor <=> 2-Methylbut-2-enoyl-CoA + Reduced acceptor (R03172, EC 1.3.8.7). Catalysed by acyl-CoA dehydrogenase: Halxa_2592.
* 5-Phosphoribosylamine <=> 5'-Phosphoribosylglycinamide. ATP + 5-Phosphoribosylamine + Glycine <=> ADP + Orthophosphate + 5'-Phosphoribosylglycinamide (R04144, EC 6.3.4.13). Catalysed by phosphoribosylamine---glycine ligase: Halxa_3115.
* 5'-Phosphoribosylglycinamide <=> 5'-Phosphoribosyl-N-formylglycinamide. 10-Formyltetrahydrofolate + 5'-Phosphoribosylglycinamide <=> Tetrahydrofolate + 5'-Phosphoribosyl-N-formylglycinamide (R04325, EC 2.1.2.2). Catalysed by phosphoribosylglycinamide/phosphoribosylaminoimidazolecarboxamide formyltransferase: Halxa_3651.
* 5'-Phosphoribosyl-N-formylglycinamide <=> 2-(Formamido)-N1-(5'-phosphoribosyl)acetamidine. ATP + 5'-Phosphoribosyl-N-formylglycinamide + L-Glutamine + H2O <=> ADP + Orthophosphate + 2-(Formamido)-N1-(5'-phosphoribosyl)acetamidine + L-Glutamate (R04463, EC 6.3.5.3). Catalysed by phosphoribosylformylglycinamidine synthase subunit PurS: Halxa_1704; phosphoribosylformylglycinamidine synthase subunit PurQ / glutaminase: Halxa_1705; phosphoribosylformylglycinamidine synthase subunit PurL: Halxa_3263.
* 2-(Formamido)-N1-(5'-phosphoribosyl)acetamidine <=> Aminoimidazole ribotide. ATP + 2-(Formamido)-N1-(5'-phosphoribosyl)acetamidine <=> ADP + Orthophosphate + Aminoimidazole ribotide (R04208, EC 6.3.3.1). Catalysed by phosphoribosylformylglycinamidine cyclo-ligase: Halxa_3226.
* Aminoimidazole ribotide <=> 5-Carboxyamino-1-(5-phospho-D-ribosyl)imidazole. ATP + Aminoimidazole ribotide + HCO3- <=> ADP + Orthophosphate + 5-Carboxyamino-1-(5-phospho-D-ribosyl)imidazole (R07404, EC 6.3.4.18). Catalysed by 5-(carboxyamino)imidazole ribonucleotide synthase: Halxa_3834.
* 5-Carboxyamino-1-(5-phospho-D-ribosyl)imidazole <=> 1-(5-Phospho-D-ribosyl)-5-amino-4-imidazolecarboxylate (R07405, EC 5.4.99.18). Catalysed by 5-(carboxyamino)imidazole ribonucleotide mutase: Halxa_3835.
* 1-(5-Phospho-D-ribosyl)-5-amino-4-imidazolecarboxylate <=> 1-(5'-Phosphoribosyl)-5-amino-4-(N-succinocarboxamide)-imidazole. ATP + 1-(5-Phospho-D-ribosyl)-5-amino-4-imidazolecarboxylate + L-Aspartate <=> ADP + Orthophosphate + 1-(5'-Phosphoribosyl)-5-amino-4-(N-succinocarboxamide)-imidazole (R04591, EC 6.3.2.6). Catalysed by phosphoribosylaminoimidazole-succinocarboxamide synthase: Halxa_1695.
* 1-(5'-Phosphoribosyl)-5-amino-4-(N-succinocarboxamide)-imidazole <=> 1-(5'-Phosphoribosyl)-5-amino-4-imidazolecarboxamide. 1-(5'-Phosphoribosyl)-5-amino-4-(N-succinocarboxamide)-imidazole <=> Fumarate + 1-(5'-Phosphoribosyl)-5-amino-4-imidazolecarboxamide (R04559, EC 4.3.2.2). Catalysed by adenylosuccinate lyase: Halxa_3652.
* 1-(5'-Phosphoribosyl)-5-amino-4-imidazolecarboxamide <=> 1-(5'-Phosphoribosyl)-5-formamido-4-imidazolecarboxamide. 10-Formyltetrahydrofolate + 1-(5'-Phosphoribosyl)-5-amino-4-imidazolecarboxamide <=> Tetrahydrofolate + 1-(5'-Phosphoribosyl)-5-formamido-4-imidazolecarboxamide (R04560, EC 2.1.2.3). Catalysed by phosphoribosylglycinamide/phosphoribosylaminoimidazolecarboxamide formyltransferase: Halxa_3651.
* Ethanol <=> Acetaldehyde. Ethanol + 2 Ferricytochrome c <=> 2 Ferrocytochrome c + Acetaldehyde + 2 H+ (R05198, EC 1.1.2.8). Catalysed by alcohol dehydrogenase (cytochrome c): Halxa_0849.
* Very-long-chain acyl-CoA <=> Very-long-chain alpha-carboxyacyl-CoA. ATP + Very-long-chain acyl-CoA + HCO3- <=> ADP + Orthophosphate + Very-long-chain alpha-carboxyacyl-CoA (R13256, EC 6.4.1.-). Catalysed by acetyl-CoA/propionyl-CoA/long-chain acyl-CoA carboxylase, biotin carboxylase, biotin carboxyl carrier protein: Halxa_2696.
* UDP-glucose <=> Amylose. UDP-glucose + Amylose <=> UDP + Amylose (R00292, EC 2.4.1.11). Catalysed by glycogen synthase: Halxa_0340.
* D-Fructose <=> D-Fructose 6-phosphate. ATP + D-Fructose <=> ADP + D-Fructose 6-phosphate (R00760, EC 2.7.1.4). Catalysed by fructokinase: Halxa_4059.
* UDP-glucose <=> alpha,alpha'-Trehalose 6-phosphate. UDP-glucose + alpha-D-Glucose 6-phosphate <=> UDP + alpha,alpha'-Trehalose 6-phosphate (R02737, EC 2.4.1.15). Catalysed by trehalose 6-phosphate synthase: Halxa_3094.
* alpha,alpha'-Trehalose 6-phosphate <=> alpha,alpha-Trehalose. alpha,alpha'-Trehalose 6-phosphate + H2O <=> alpha,alpha-Trehalose + Orthophosphate (R02778, EC 3.1.3.12). Catalysed by trehalose 6-phosphate phosphatase: Halxa_3095.
* Links UDP-glucose and UDP-6-sulfoquinovose. UDP-glucose + Sulfite <=> UDP-6-sulfoquinovose + H2O (R05775, EC 3.13.1.1). Catalysed by UDP-sulfoquinovose synthase: Halxa_2353.
* Prephytoene diphosphate <=> all-trans-Phytoene + Diphosphate (R07270, EC 2.5.1.32). Catalysed by 15-cis-phytoene synthase: Halxa_2218.
* Enzyme N6-(dihydrolipoyl)lysine + NAD+ <=> Enzyme N6-(lipoyl)lysine + NADH + H+ (R07618, EC 1.8.1.4). Catalysed by dihydrolipoyl dehydrogenase: Halxa_1118.

## Other genes on the map
* Halxa_1369: Rhodanese-like protein [K02439; EC 2.8.1.1]
* Halxa_1380: acetylglutamate kinase [K05828; EC 2.7.2.17, 2.7.2.19]
* Halxa_1379: N-acetyl-gamma-glutamyl-phosphate reductase [K05829; EC 1.2.1.103, 1.2.1.106]
* Halxa_1381: Acetylornithine/succinyldiaminopimelate aminotransferase [K05830; EC 2.6.1.118, 2.6.1.124]
* Halxa_2216: Conserved hypothetical protein CHP00300 [K28013; EC 4.3.1.12]

## Modules complete in this genome
* Valine/isoleucine biosynthesis, pyruvate => valine / 2-oxobutanoate => isoleucine (M00019)
* Cysteine biosynthesis, serine => cysteine (M00021)
* Tryptophan biosynthesis, chorismate => tryptophan (M00023)
* C10-C20 isoprenoid biosynthesis, bacteria (M00364)
* C10-C20 isoprenoid biosynthesis, archaea (M00365)
* Histidine biosynthesis, PRPP => histidine (M00026)
* Threonine biosynthesis, aspartate => homoserine => threonine (M00018)
* Leucine biosynthesis, 2-oxoisovalerate => 2-oxoisocaproate (M00432)
* C5 isoprenoid biosynthesis, mevalonate pathway, archaea (M00849)
* Bacterioruberin biosynthesis, archaea, lycopene => bacterioruberin (M01041)
